AGORA 1.03 Bifidobacterium catenulatum DSM 16992: CoA synthesis
Organism: Bifidobacterium catenulatum DSM 16992
8 reactions and 8 genes.

reaction | equation | compartment | EC | gene rule | PMID
acyl-carrier protein synthase | apoprotein + CoA → acyl carrier protein + H+ + adenosine 3,5-bismonophosphate(4-) | cytosol | 2.7.8.7 | 566552.4.peg.1410 | -
2 dehydropantoate 2 reductase | 2-Dehydropantoate + H+ + NADPH ⇌ NADP+ + (R)-Pantoate | cytosol | - | 566552.4.peg.1551 or (566552.4.peg.89 and 566552.4.peg.90) | -
Pantothenate Kinase | ATP + (R)-Pantothenate → D-4-Phosphopantothenate + ADP + H+ | cytosol | 2.7.1.33 | 566552.4.peg.1516 | -
Phosphopantothenate-Cysteine Ligase | D-4-Phosphopantothenate + ATP + L-cysteine → N-((R)-4-Phosphopantothenoyl)-L-cysteine + AMP + H+ + Diphosphate | cytosol | 6.3.2, 6.3.2.5 | 566552.4.peg.1517 | -
Phosphopantothenoylcysteine Decarboxylase | N-((R)-4-Phosphopantothenoyl)-L-cysteine + H+ → CO2 + Pantetheine 4-phosphate | cytosol | 4.1.1.36 | 566552.4.peg.1517 | -
Phosphopantetheine Adenylyltransferase (Ec 2.7.7.3) | ATP + H+ + Pantetheine 4-phosphate → Dephospho-CoA + Diphosphate | cytosol | - | 566552.4.peg.1446 | -
Dephospho Coenzyme A Kinase | ATP + Dephospho-CoA → ADP + CoA + H+ | cytosol | 2.7.1.24 | 566552.4.peg.895 | -
(R)-4-Phosphopantothenate:L-Cysteine Ligase Ec:6.3.2.5 | D-4-Phosphopantothenate + CTP + L-cysteine → N-((R)-4-Phosphopantothenoyl)-L-cysteine + CMP + H+ + Diphosphate | cytosol | - | 566552.4.peg.1517 | -

Genes: 566552.4.peg.1410, 566552.4.peg.895, 566552.4.peg.1551, 566552.4.peg.89, 566552.4.peg.90, 566552.4.peg.1516, 566552.4.peg.1517, 566552.4.peg.1446